AGORA2 Escherichia coli AD30: genome-scale metabolic model of Escherichia coli AD30 (version 2.01)
AGORA2 reconstructs the metabolism of human-associated microbes: drafts from KBase/ModelSEED refined with the DEMETER pipeline (Heinken et al. 2023, PMID 36658342).

The model has 3615 reactions, 3128 metabolites and 1387 genes. Metabolites by compartment: cytosol 1996, extracellular space 566, periplasm 566.

Subsystems (reactions, genes):
- Transport, periplasmatic: 1164, 0
- Exchange/demand reaction: 586, 117
- Glycerophospholipid metabolism: 203, 73
- Drug metabolism: 185, 4
- Fatty acid synthesis: 133, 13
- Nucleotide interconversion: 87, 73
- Arginine and proline metabolism: 44, 65
- Cell wall biosynthesis: 39, 38
- Glycolysis/gluconeogenesis: 38, 63
- Reactions with no subsystem: 38, 17
- Xenobiotics metabolism: 36, 39
- Phenylalanine metabolism: 34, 39
- Pyruvate metabolism: 34, 67
- Valine, leucine, and isoleucine metabolism: 32, 37
- Lipopolysaccharide biosynthesis: 31, 30
- Pentose phosphate pathway: 29, 40
- Methionine and cysteine metabolism: 29, 40
- Folate metabolism: 29, 33
- Pentose and glucuronate interconversions: 28, 48
- Starch and sucrose metabolism: 28, 34
- Ubiquinone and other terpenoid-quinone biosynthesis: 27, 16
- Fructose and mannose metabolism: 27, 51
- Citric acid cycle: 26, 39
- Pyrimidine synthesis: 23, 22
- Glycine, serine, alanine, and threonine metabolism: 22, 37
- Flavonoid, isoflavonoid, and polyphenol metabolism: 22, 18
- Lysine metabolism: 21, 22
- Fatty acid oxidation: 21, 22
- Vitamin B12 metabolism: 21, 14
- Glyoxylate and dicarboxylate metabolism: 20, 41
- Tyrosine metabolism: 20, 32
- Terpenoid backbone biosynthesis: 20, 16
- Biotin metabolism: 19, 12
- NAD metabolism: 19, 26
- Tryptophan metabolism: 18, 27
- Peptide metabolism: 18, 9
- Propanoate metabolism: 17, 32
- Purine catabolism: 17, 25
- Aminosugar metabolism: 17, 29
- Pyrimidine catabolism: 16, 18
- Miscellaneous: 16, 30
- Vitamin B2 metabolism: 16, 19
- Histidine metabolism: 16, 17
- Vitamin B6 metabolism: 15, 18
- Thiamine metabolism: 15, 20
- Galactose metabolism: 14, 20
- CoA synthesis: 13, 11
- Purine synthesis: 13, 15
- Glutamate metabolism: 12, 23
- Sulfur metabolism: 12, 20
- Alanine and aspartate metabolism: 12, 18
- Glutathione metabolism: 11, 23
- Inositol phosphate metabolism: 11, 10
- Sphingolipid metabolism: 10, 6
- Butanoate metabolism: 9, 10
- Urea cycle: 9, 20
- Heme synthesis: 9, 10
- Beta-alanine metabolism: 8, 16
- Ascorbate and aldarate metabolism: 7, 10
- Plant polysaccharide degradation: 7, 8
- Nitrogen metabolism: 7, 6
- Aminobenzoate degradation: 6, 7
- Bile acid metabolism: 6, 2
- Nucleotide sugar metabolism: 6, 12
- N-glycan degradation: 6, 5
- Others: 6, 8
- Vitamin A metabolism: 6, 11
- Methane metabolism: 5, 7
- Cholesterol metabolism: 5, 4
- O-glycan degradation: 5, 2
- Unassigned: 5, 8
- Nucleotide salvage pathway: 4, 6
- Phenylpropanoid biosynthesis: 4, 2
- Squalene and cholesterol synthesis: 4, 7
- Geraniol degradation: 4, 8
- Fluorobenzoate degradation: 3, 1
- Benzoate degradation: 3, 2
- Tetrahydrobiopterin metabolism: 3, 2
- Primary amine metabolism: 3, 4
- Fatty acid biosynthesis: 3, 2
- ROS detoxification: 3, 10
- Zeatin biosynthesis: 2, 2
- Toluene degradation: 2, 3
- Atrazine degradation: 2, 2
- Oxidative phosphorylation: 2, 4
- Steroid metabolism: 2, 4
- Biosynthesis of siderophore group nonribosomal peptides: 2, 5
- Polyketide sugar unit biosynthesis: 2, 2
- Diterpenoid biosynthesis: 2, 1
- tRNA Charging: 2, 3
- Bile acid synthesis: 2, 9
- Taurine and hypotaurine metabolism: 2, 7
- Histone phosphorylation: 2, 5
- Limonene and pinene degradation: 2, 2
- Naphthalene degradation: 2, 4
- CoA catabolism: 2, 3
- Selenoamino acid metabolism: 2, 6
- Carbon fixation pathways in prokaryotes: 1, 4
- Glycine, serine and threonine metabolism: 1, 1
- Transport, extracellular: 1, 0
- C5-branched dibasic acid metabolism: 1, 2
- Nicotine degradation: 1, 1
- Heparan sulfate degradation: 1, 2
- Glycosphingolipid metabolism: 1, 1
- Arachidonic acid metabolism: 1, 2
- D-Arginine and D-ornithine metabolism: 1, 2
- Cyanoamino acid metabolism: 1, 2
- Lipoate metabolism: 1, 2
- Carbon fixation in photosynthetic organisms: 1, 1
- Isoquinoline alkaloid biosynthesis: 1, 1